Biosynthesis of amino acids - Bacillus sp. B25(2016b)
KEGG pathway babz01230
Organism: Bacillus sp. B25(2016b) (Prokaryotes > Bacteria > Bacilli > Bacillus)
Derived from the reference map by orthology, which does not show that the pathway is active here.
Only part of this genome's gene assignments is listed here.
Class: Pathway map

This map presents a modular architecture of the biosynthesis pathways of twenty amino acids, which may be viewed as consisting of the core part and its extensions. The core part is the KEGG module for conversion of three-carbon compounds from glyceraldehyde-3P to pyruvate, together with the pathways around serine and glycine. This KEGG module is the most conserved one in the KEGG MODULE database and is found in almost all the completely sequenced genomes. The extensions are the pathways containing the reaction modules RM001, RM033, RM032, and RM002 for biosynthesis of branched-chain amino acids (left) and basic amino acids (bottom), and the pathways for biosynthesis of histidine and aromatic amino acids (top right). It is interesting to note that the so-called essential amino acids that cannot be synthesized in human and other organisms generally appear in these extensions. Furthermore, the bottom extension of basic amino acids appears to be most divergent containing multiple pathways for lysine biosynthesis and multiple gene sets for arginine biosynthesis.

## Reactions
Pyruvate => (S)-2-Acetolactate. (S)-2-Acetolactate + CO2 <=> 2 Pyruvate (R00226, EC 2.2.1.6). Catalysed by acetolactate synthase I/III small subunit: BAQ53_06655.
2-Oxobutanoate => (S)-2-Aceto-2-hydroxybutanoate. Pyruvate + 2-Oxobutanoate <=> (S)-2-Aceto-2-hydroxybutanoate + CO2 (R08648, EC 2.2.1.6). Catalysed by acetolactate synthase I/III small subunit: BAQ53_06655.
3-Phospho-D-glyceroyl phosphate <=> 3-Phospho-D-glycerate. ATP + 3-Phospho-D-glycerate <=> ADP + 3-Phospho-D-glyceroyl phosphate (R01512, EC 2.7.2.3). Catalysed by phosphoglycerate kinase: pgk (BAQ53_23980).
L-Arginine => L-Ornithine + Urea. L-Arginine + H2O <=> L-Ornithine + Urea (R00551, EC 3.5.3.1). Catalysed by arginase: BAQ53_00790.

## Modules complete in this genome
Isoleucine biosynthesis, threonine => 2-oxobutanoate => isoleucine (M00570)
